Organism: Mus musculus
Category: Metabolic

Summary:
A triglyceride (TG, triacylglycerol, TAG, or triacylglyceride) is an ester derived from glycerol and three fatty acids. Triglycerides are the main constituents of body fat in humans and other animals, as well as vegetable fat. They are also present in the blood to enable the bidirectional transference of adipose fat and blood glucose from the liver, and are a major component of human skin oils (Wikipedia). De novo biosynthesis of triglycerides is also known as the phosphatidic acid pathway, and it is mainly associated with the liver and adipose tissue. All membrane-localized enzymes are coloured dark green in the image. First, dihydroxyacetone phosphate (or glycerone phosphate) from glycolysis is used by the cytosolic enzyme glycerol-3-phosphate dehydrogenase [NAD(+)] to synthesize sn-glycerol 3-phosphate. Second, the mitochondrial outer membrane enzyme glycerol-3-phosphate acyltransferase esterifies an acyl-group to the sn-1 position of sn-glycerol 3-phosphate to form 1-acyl-sn-glycerol 3-phosphate (lysophosphatidic acid or LPA). The next three steps are localized to the endoplasmic reticulum membrane. The enzyme 1-acyl-sn-glycerol-3-phosphate acyltransferase converts LPA into phosphatidic acid (1,2-diacyl-sn-glycerol 3-phosphate) by esterifying an acyl-group to the sn-2 position of the glycerol backbone. Next, magnesium-dependent phosphatidate phosphatase catalyzes the conversion of phosphatidic acid into diacylglycerol. Last, the enzyme diacylglycerol O-acyltransferase synthesizes triacylglycerol from diacylglycerol and a fatty acyl-CoA.

Proteins:
Diacylglycerol O-acyltransferase 1 (Dgat1, Q9Z2A7); Glycerol-3-phosphate acyltransferase 1, mitochondrial (Gpam, Q61586); Phosphatidate phosphatase LPIN1 (Lpin1, Q91ZP3); 1-acyl-sn-glycerol-3-phosphate acyltransferase beta (Agpat2, Q8K3K7); Glycerol-3-phosphate dehydrogenase [NAD(+)], cytoplasmic (Gpd1, P13707)

Metabolites:
Coenzyme A; DG(20:2(11Z,14Z)/22:0/0:0); Dihydroxyacetone phosphate; Docosanoyl-CoA; Eicosadienoyl-CoA; Erucoyl-CoA; Glycerol 3-phosphate; Hydrogen Ion; LPA(20:2(11Z,14Z)/0:0); NAD; NADH; PA(20:2(11Z,14Z)/22:0); Phosphate; TG(20:2(11Z,14Z)/22:0/22:1(13Z)); Water

Reactions and transport:
1. NADH + Dihydroxyacetone phosphate + Hydrogen Ion => NAD + Glycerol 3-phosphate; catalysed by Glycerol-3-phosphate dehydrogenase [NAD(+)], cytoplasmic (Gpd1)
2. Eicosadienoyl-CoA + Glycerol 3-phosphate => Coenzyme A + LPA(20:2(11Z,14Z)/0:0); catalysed by Glycerol-3-phosphate acyltransferase 1, mitochondrial (Gpam)
3. Transport: LPA(20:2(11Z,14Z)/0:0) [Mitochondrial Outer Membrane] => LPA(20:2(11Z,14Z)/0:0) [Endoplasmic Reticulum Membrane]
4. Docosanoyl-CoA + LPA(20:2(11Z,14Z)/0:0) => Coenzyme A + PA(20:2(11Z,14Z)/22:0); catalysed by 1-acyl-sn-glycerol-3-phosphate acyltransferase beta (Agpat2)
5. Water + PA(20:2(11Z,14Z)/22:0) => DG(20:2(11Z,14Z)/22:0/0:0) + Phosphate; catalysed by Phosphatidate phosphatase LPIN1 (Lpin1)
6. DG(20:2(11Z,14Z)/22:0/0:0) + Erucoyl-CoA => Coenzyme A + TG(20:2(11Z,14Z)/22:0/22:1(13Z)); catalysed by Diacylglycerol O-acyltransferase 1 (Dgat1)

Linked pathways:
Glycolysis via Dihydroxyacetone phosphate

References:
PMID 8944226

Pathway: De Novo Triacylglycerol Biosynthesis TG(20:2(11Z,14Z)/22:0/22:1(13Z)) (SMP0067800, PW068810)